Carbapenem biosynthesis - Corynebacterium pseudotuberculosis FRC41
KEGG pathway cpu00332
Organism: Corynebacterium pseudotuberculosis FRC41 (Prokaryotes > Bacteria > Actinomycetota > Corynebacterium)
Genes are placed on KEGG's reference pathway by orthology. The organism may not use every step.
Class: Metabolism > Biosynthesis of other secondary metabolites

[Reactions]
- L-Glutamate => L-Glutamyl 5-phosphate. ATP + L-Glutamate <=> ADP + L-Glutamyl 5-phosphate (R00239, EC 2.7.2.11). Catalysed by glutamate 5-kinase: CPFRC_07975.
- L-Glutamyl 5-phosphate => L-Glutamate 5-semialdehyde. L-Glutamate 5-semialdehyde + Orthophosphate + NADP+ <=> L-Glutamyl 5-phosphate + NADPH + H+ (R03313, EC 1.2.1.41). Catalysed by glutamate-5-semialdehyde dehydrogenase: CPFRC_07955.
